A KEGG organism pathway
Organism: Amycolatopsis sp. DSM 110486 (Prokaryotes > Bacteria > Actinomycetota > Amycolatopsis)
Derived from the reference map by orthology, which does not show that the pathway is active here.
Only part of this genome's gene assignments is listed here.

Reaction sequence 1 (genes listed for only part of it):
(1) 5-Phospho-alpha-D-ribose 1-diphosphate + L-Glutamine => 5-Phosphoribosylamine. 5-Phosphoribosylamine + Diphosphate + L-Glutamate <=> L-Glutamine + 5-Phospho-alpha-D-ribose 1-diphosphate + H2O (R01072, EC 2.4.2.14). Catalysed by amidophosphoribosyltransferase: purF (K1T34_16145).
(2) 5-Phosphoribosylamine => 5'-Phosphoribosylglycinamide. ATP + 5-Phosphoribosylamine + Glycine <=> ADP + Orthophosphate + 5'-Phosphoribosylglycinamide (R04144, EC 6.3.4.13). Catalysed by phosphoribosylamine---glycine ligase: purD (K1T34_16565).
(3) 5'-Phosphoribosylglycinamide => 5'-Phosphoribosyl-N-formylglycinamide. 10-Formyltetrahydrofolate + 5'-Phosphoribosylglycinamide <=> Tetrahydrofolate + 5'-Phosphoribosyl-N-formylglycinamide (R04325, EC 2.1.2.2). Catalysed by phosphoribosylglycinamide formyltransferase 1: purN (K1T34_22555).
(4) 5'-Phosphoribosyl-N-formylglycinamide => 2-(Formamido)-N1-(5'-phosphoribosyl)acetamidine. ATP + 5'-Phosphoribosyl-N-formylglycinamide + L-Glutamine + H2O <=> ADP + Orthophosphate + 2-(Formamido)-N1-(5'-phosphoribosyl)acetamidine + L-Glutamate (R04463, EC 6.3.5.3). Catalysed by phosphoribosylformylglycinamidine synthase subunit PurS: purS (K1T34_16235); phosphoribosylformylglycinamidine synthase subunit PurQ / glutaminase: purQ (K1T34_16230); phosphoribosylformylglycinamidine synthase subunit PurL: purL (K1T34_16200).
(5) 2-(Formamido)-N1-(5'-phosphoribosyl)acetamidine => Aminoimidazole ribotide. ATP + 2-(Formamido)-N1-(5'-phosphoribosyl)acetamidine <=> ADP + Orthophosphate + Aminoimidazole ribotide (R04208, EC 6.3.3.1). Catalysed by phosphoribosylformylglycinamidine cyclo-ligase: purM (K1T34_16140).
(6) Aminoimidazole ribotide => 5-Carboxyamino-1-(5-phospho-D-ribosyl)imidazole. Reaction R07404.
(7) 5-Carboxyamino-1-(5-phospho-D-ribosyl)imidazole <=> 1-(5-Phospho-D-ribosyl)-5-amino-4-imidazolecarboxylate (R07405, EC 5.4.99.18). Catalysed by 5-(carboxyamino)imidazole ribonucleotide mutase: purE (K1T34_23455).
(8) 1-(5-Phospho-D-ribosyl)-5-amino-4-imidazolecarboxylate <=> 1-(5'-Phosphoribosyl)-5-amino-4-(N-succinocarboxamide)-imidazole. Reaction R04591.
(9) 1-(5'-Phosphoribosyl)-5-amino-4-(N-succinocarboxamide)-imidazole <=> 1-(5'-Phosphoribosyl)-5-amino-4-imidazolecarboxamide. 1-(5'-Phosphoribosyl)-5-amino-4-(N-succinocarboxamide)-imidazole <=> Fumarate + 1-(5'-Phosphoribosyl)-5-amino-4-imidazolecarboxamide (R04559, EC 4.3.2.2). Catalysed by adenylosuccinate lyase: purB (K1T34_16410).
(10) 1-(5'-Phosphoribosyl)-5-amino-4-imidazolecarboxamide => 1-(5'-Phosphoribosyl)-5-formamido-4-imidazolecarboxamide. 10-Formyltetrahydrofolate + 1-(5'-Phosphoribosyl)-5-amino-4-imidazolecarboxamide <=> Tetrahydrofolate + 1-(5'-Phosphoribosyl)-5-formamido-4-imidazolecarboxamide (R04560, EC 2.1.2.3). Catalysed by phosphoribosylaminoimidazolecarboxamide formyltransferase / IMP cyclohydrolase: purH (K1T34_22560).
(11) 1-(5'-Phosphoribosyl)-5-formamido-4-imidazolecarboxamide <=> IMP. IMP + H2O <=> 1-(5'-Phosphoribosyl)-5-formamido-4-imidazolecarboxamide (R01127, EC 3.5.4.10). Catalysed by phosphoribosylaminoimidazolecarboxamide formyltransferase / IMP cyclohydrolase: purH.

Reaction sequence 2 (genes listed for only part of it):
(1) Xanthine => Urate. Reaction R02103 or R02107.
(2) Urate => 5-Hydroxyisourate. Urate + Oxygen + H2O <=> 5-Hydroxyisourate + Hydrogen peroxide (R02106, EC 1.7.3.3). Catalysed by urate oxidase: pucL (K1T34_07965), pucL (K1T34_28100).
(3) 5-Hydroxyisourate => 5-Hydroxy-2-oxo-4-ureido-2,5-dihydro-1H-imidazole-5-carboxylate. 5-Hydroxyisourate + H2O <=> 5-Hydroxy-2-oxo-4-ureido-2,5-dihydro-1H-imidazole-5-carboxylate (R06601, EC 3.5.2.17). Catalysed by 5-hydroxyisourate hydrolase: uraH (K1T34_28105).
(4) 5-Hydroxy-2-oxo-4-ureido-2,5-dihydro-1H-imidazole-5-carboxylate => (S)-Allantoin. Reaction R06604.
(5) (S)-Allantoin <=> Allantoate. Reaction R02425.
(6) Allantoate <=> Urea. Allantoate + H2O <=> (S)-Ureidoglycolate + Urea (R02422, EC 3.5.3.4). Catalysed by allantoicase: alc (K1T34_28125).

Reaction sequence 3 (genes listed for only part of it):
(1) IMP => N6-(1,2-Dicarboxyethyl)-AMP. Reaction R01135.
(2) N6-(1,2-Dicarboxyethyl)-AMP => AMP. N6-(1,2-Dicarboxyethyl)-AMP <=> Fumarate + AMP (R01083, EC 4.3.2.2). Catalysed by adenylosuccinate lyase: purB.
(3) AMP <=> ADP. Reaction R00127 or R00333.
(4) ADP <=> ATP. ATP + NDP <=> ADP + Nucleoside triphosphate (R00331, EC 2.7.4.6). Catalysed by nucleoside-diphosphate kinase: ndk (K1T34_03660).

Reaction sequence 4 (genes listed for only part of it):
(1) IMP => Xanthosine 5'-phosphate. Reaction R01130.
(2) Xanthosine 5'-phosphate => GMP. Reaction R01230 or R01231.
(3) GMP <=> GDP. ATP + GMP <=> ADP + GDP (R00332, EC 2.7.4.8). Catalysed by guanylate kinase: gmk (K1T34_31990).
(4) GDP <=> GTP. ATP + GDP <=> ADP + GTP (R00330, EC 2.7.4.6). Catalysed by nucleoside-diphosphate kinase: ndk.

Further reactions:
* Adenosine => Inosine. Adenosine + H2O <=> Inosine + Ammonia (R01560, EC 3.5.4.4). Catalysed by adenosine deaminase: add (K1T34_52405); purine-nucleoside/S-methyl-5'-thioadenosine phosphorylase / adenosine deaminase: pgeF (K1T34_52595).
* Inosine <=> Hypoxanthine. Inosine + Orthophosphate <=> Hypoxanthine + alpha-D-Ribose 1-phosphate (R01863, EC 2.4.2.1). Catalysed by purine-nucleoside/S-methyl-5'-thioadenosine phosphorylase / adenosine deaminase: pgeF.
* Guanosine <=> Guanine. Guanosine + Orthophosphate <=> Guanine + alpha-D-Ribose 1-phosphate (R02147, EC 2.4.2.1). Catalysed by purine-nucleoside/S-methyl-5'-thioadenosine phosphorylase / adenosine deaminase: pgeF.
* Hypoxanthine => IMP. IMP + Diphosphate <=> Hypoxanthine + 5-Phospho-alpha-D-ribose 1-diphosphate (R01132, EC 2.4.2.8). Catalysed by hypoxanthine phosphoribosyltransferase: hpt (K1T34_14685).
* dADP <=> dATP. ATP + dADP <=> ADP + dATP (R01137, EC 2.7.4.6). Catalysed by nucleoside-diphosphate kinase: ndk.
* Deoxyadenosine => Deoxyinosine. Deoxyadenosine + H2O <=> Deoxyinosine + Ammonia (R02556, EC 3.5.4.4). Catalysed by adenosine deaminase: add.
* Adenosine <=> Adenine. Adenosine + Orthophosphate <=> Adenine + alpha-D-Ribose 1-phosphate (R01561, EC 2.4.2.1). Catalysed by purine-nucleoside/S-methyl-5'-thioadenosine phosphorylase / adenosine deaminase: pgeF.
* Xanthine => Xanthosine 5'-phosphate. Xanthosine 5'-phosphate + Diphosphate <=> Xanthine + 5-Phospho-alpha-D-ribose 1-diphosphate (R02142, EC 2.4.2.8). Catalysed by hypoxanthine phosphoribosyltransferase: hpt.
* 3',5'-Cyclic AMP => AMP. 3',5'-Cyclic AMP + H2O <=> AMP (R00191, EC 3.1.4.53). Catalysed by 3',5'-cyclic-AMP phosphodiesterase: K1T34_28835.
* GMP => IMP. IMP + Ammonia + NADP+ <=> GMP + NADPH + H+ (R01134, EC 1.7.1.7). Catalysed by GMP reductase: K1T34_10670.
* Guanine => GMP. GMP + Diphosphate <=> Guanine + 5-Phospho-alpha-D-ribose 1-diphosphate (R01229, EC 2.4.2.8). Catalysed by hypoxanthine phosphoribosyltransferase: hpt.
* dGDP <=> dGTP. ATP + dGDP <=> ADP + dGTP (R01857, EC 2.7.4.6). Catalysed by nucleoside-diphosphate kinase: ndk.
* dGTP => dGMP. dGTP + H2O <=> dGMP + Diphosphate (R01855, EC 3.6.1.-). Catalysed by XTP/dITP diphosphohydrolase: rdgB (K1T34_08605).
* dGMP <=> dGDP. ATP + dGMP <=> ADP + dGDP (R02090, EC 2.7.4.8). Catalysed by guanylate kinase: gmk.
* N6-Succino-2-amino-2'-deoxyadenylate => dZMP. N6-Succino-2-amino-2'-deoxyadenylate <=> dZMP + Fumarate (R12851, EC 4.3.2.2). Catalysed by adenylosuccinate lyase: purB.
* dZMP => dZDP. dZMP + ATP <=> dZDP + ADP (R12852, EC 2.7.4.8). Catalysed by guanylate kinase: gmk.
* dZDP => dZTP. dZDP + ATP <=> dZTP + ADP (R12853, EC 2.7.4.6). Catalysed by nucleoside-diphosphate kinase: ndk.
* GTP => Guanosine 3'-diphosphate 5'-triphosphate. ATP + GTP <=> AMP + Guanosine 3'-diphosphate 5'-triphosphate (R00429, EC 2.7.6.5). Catalysed by GTP diphosphokinase / guanosine-3',5'-bis(diphosphate) 3'-diphosphatase: K1T34_47400.
* Guanosine 3',5'-bis(diphosphate) <=> GDP. Guanosine 3',5'-bis(diphosphate) + H2O <=> GDP + Diphosphate (R00336, EC 3.1.7.2). Catalysed by GTP diphosphokinase / guanosine-3',5'-bis(diphosphate) 3'-diphosphatase: K1T34_47400.
* IDP <=> ITP. ATP + IDP <=> ADP + ITP (R00722, EC 2.7.4.6). Catalysed by nucleoside-diphosphate kinase: ndk.
* ITP => IMP. ITP + H2O <=> IMP + Diphosphate (R00720, EC 3.6.1.66). Catalysed by XTP/dITP diphosphohydrolase: rdgB.
* XTP => Xanthosine 5'-phosphate. XTP + H2O <=> Xanthosine 5'-phosphate + Diphosphate (R02720, EC 3.6.1.66). Catalysed by XTP/dITP diphosphohydrolase: rdgB.
* dIDP <=> dITP. ATP + dIDP <=> ADP + dITP (R03530, EC 2.7.4.6). Catalysed by nucleoside-diphosphate kinase: ndk.
* dITP => 2'-Deoxyinosine 5'-phosphate. dITP + H2O <=> 2'-Deoxyinosine 5'-phosphate + Diphosphate (R03531, EC 3.6.1.66). Catalysed by XTP/dITP diphosphohydrolase: rdgB.

Name of this pathway: Purine metabolism - Amycolatopsis sp. DSM 110486
KEGG pathway amyd00230
Class: Metabolism > Nucleotide metabolism

Modules complete in this genome:
* De novo purine biosynthesis, PRPP + glutamine => IMP (M00048)
* Adenine ribonucleotide biosynthesis, IMP => ADP,ATP (M00049)
* Purine degradation, xanthine => urea (M00546)
